Path2Models BMID000000140549: Starch and sucrose metabolism
Organism: Shewanella frigidimarina (strain NCIMB 400)
25 reactions and 33 genes.
The model assigns no subsystems; reactions are grouped by the KEGG pathway of their KEGG reaction, so a group may be only a fragment of its pathway. Arrows are two-way because the pipeline did not curate directions.

- beta-D-fructofuranose 6-phosphate(2-) ⇌ alpha-D-glucose 6-phosphate(2-) in the intracellular. alpha-D-Glucose 6-phosphate ketol-isomerase (EC 5.3.1.9), encoded by pgi [Sfri_2901] or MetaCyc_GIXS_3014_MONOMER.
- alpha-D-glucose 6-phosphate(2-) ⇌ alpha-D-glucose 1-phosphate(2-) in the intracellular. alpha-D-Glucose 1-phosphate 1,6-phosphomutase (EC 5.4.2.10, 5.4.2.2, 5.4.2.5, 5.4.2.6, 5.4.2.8), encoded by pgm [Sfri_1915] or MetaCyc_GIXS_2234_MONOMER or MetaCyc_GIXS_1984_MONOMER.
- H(+) + diphosphate(3-) + UDP-D-glucose(2-) ⇌ H(+) + UTP (3-) + alpha-D-glucose 1-phosphate(2-) in the intracellular. UTP:alpha-D-glucose-1-phosphate uridylyltransferase (EC 2.7.7.9), encoded by galU [Sfri_1389] or galU [Sfri_2823] or MetaCyc_GIXS_1441_MONOMER or MetaCyc_GIXS_2934_MONOMER.
- H2O + UDP-D-glucose(2-) ⇌ 2 H(+) + UMP(2-) + alpha-D-glucose 1-phosphate(2-) in the intracellular. UDP-glucose glucophosphohydrolase (EC 3.6.1.45, 3.6.1.8, 3.6.1.9), encoded by mazG [Sfri_1050].
- H(+) + ATP + alpha-D-glucose 1-phosphate(2-) ⇌ diphosphate(3-) + ADP-D-glucose in the intracellular. ATP:alpha-D-glucose-1-phosphate adenylyltransferase (EC 2.7.7.27), encoded by glgC [Sfri_2162] or MetaCyc_GIXS_2237_MONOMER.
- linear maltodextrin + ADP ⇌ ADP-D-glucose + linear maltodextrin in the intracellular. ADP-glucose:1,4-alpha-D-glucan 4-alpha-D-glucosyltransferase (EC 2.4.1.21), encoded by SFRI_RS11120 [Sfri_2161].
- linear maltodextrin ⇌ starch in the intracellular. 1,4-alpha-D-Glucan:1,4-alpha-D-glucan 6-alpha-D-(1,4-alpha-D-glucano)-transferase (EC 2.4.1.18), encoded by glgB [Sfri_2165].
- starch + H2O ⇌ starch + alpha-D-glucose in the intracellular. 1,4-alpha-D-Glucan glucohydrolase (EC 3.2.1.10, 3.2.1.3), encoded by SFRI_RS09130 [Sfri_1775].
- linear maltodextrin + alpha-D-glucose 1-phosphate(2-) ⇌ starch + phosphate in the intracellular. 1,4-alpha-D-Glucan:orthophosphate alpha-D-glucosyltransferase (EC 2.4.1.1), encoded by SFRI_RS11130 [Sfri_2163].
- alpha,alpha-trehalose ⇌ starch in the intracellular. R09995, encoded by glgX [Sfri_2164].
- sucrose + H2O ⇌ beta-D-fructofuranose + alpha-D-glucose in the intracellular. sucrose alpha-glucohydrolase (EC 3.2.1.20, 3.2.1.21, 3.2.1.22, 3.2.1.26, 3.2.1.48), encoded by SFRI_RS09140 [Sfri_1777] or SFRI_RS09195 [Sfri_1788].
- H2O + D-glucoside ⇌ a primary alcohol + alpha-D-glucose in the intracellular. D-Glucoside glucohydrolase (EC 3.2.1.21), encoded by SFRI_RS06720 [Sfri_1307] or SFRI_RS06765 [Sfri_1316] or SFRI_RS06775 [Sfri_1318].
- maltose + H2O ⇌ 2 alpha-D-glucose in the intracellular. maltose glucohydrolase (EC 3.2.1.20), encoded by SFRI_RS09140 [Sfri_1777] or SFRI_RS09195 [Sfri_1788] or malQ [Sfri_2166].
- H(+) + ADP + beta-D-fructofuranose 6-phosphate(2-) ⇌ beta-D-fructofuranose + ATP in the intracellular. ATP:D-fructose 6-phosphotransferase (EC 2.7.1.1, 2.7.1.4), encoded by SFRI_RS09790 [Sfri_1904] or SFRI_RS20495 [Sfri_3987].
- sucrose + phosphate ⇌ beta-D-fructofuranose + alpha-D-glucose 1-phosphate(2-) in the intracellular. sucrose:phosphate alpha-D-glucosyltransferase (EC 2.4.1.7), encoded by SFRI_RS14715 [Sfri_2846] or gtfA [Sfri_3990] or MetaCyc_GIXS_4119_MONOMER.
- maltose ⇌ D-glucopyranose + linear maltodextrin in the intracellular. 1,4-alpha-D-Glucan:1,4-alpha-D-glucan 4-alpha-D-glycosyltransferase (EC 2.4.1.25), encoded by malQ [Sfri_2166] or SFRI_RS09140 [Sfri_1777] or SFRI_RS09195 [Sfri_1788].
- H2O + 1,3-beta-D-Glucan ⇌ 1,3-beta-D-Glucan + D-glucopyranose in the intracellular. 1,3-beta-D-Glucan glucanohydrolase (EC 3.2.1.39), encoded by SFRI_RS06780 [Sfri_1319].
- alpha,alpha-trehalose + H2O ⇌ 2 D-glucopyranose in the intracellular. alpha,alpha-trehalose glucohydrolase (EC 3.2.1.28), encoded by treF [Sfri_3506].
- H2O + UDP-D-glucose(2-) + 2 NAD(+) ⇌ 3 H(+) + 2 NADH(2-) + UDP-alpha-D-glucuronate(3-) in the intracellular. UDP-glucose:NAD+ 6-oxidoreductase (EC 1.1.1.22), encoded by SFRI_RS07050 [Sfri_1373] or MetaCyc_GIXS_1425_MONOMER.
- UDP-alpha-D-galacturonate ⇌ UDP-alpha-D-glucuronate(3-) in the intracellular. UDP-glucuronate 4-epimerase (EC 5.1.3.6), encoded by SFRI_RS07055 [Sfri_1374].
- H2O + cellobiose ⇌ 2 beta-D-glucose in the intracellular. cellobiose glucohydrolase (EC 3.2.1.21), encoded by SFRI_RS06720 [Sfri_1307] or SFRI_RS06765 [Sfri_1316] or SFRI_RS06775 [Sfri_1318].
- H2O + Cellulose ⇌ beta-D-glucose + Cellulose in the intracellular. 1,4-beta-D-Glucan glucohydrolase (EC 3.2.1.21), encoded by SFRI_RS06720 [Sfri_1307] or SFRI_RS06765 [Sfri_1316] or SFRI_RS06775 [Sfri_1318].
- 2 H(+) + alpha,alpha-trehalose 6-phosphate(2-) + Protein histidine ⇌ alpha,alpha-trehalose + Protein N(pi)-phospho-L-histidine in the intracellular. R02780 (EC 2.7.1.69), encoded by crr [Sfri_1767].
- 2 H(+) + maltose 6'-phosphate(2-) + Protein histidine ⇌ maltose + Protein N(pi)-phospho-L-histidine in the intracellular. Protein-N(pai)-phosphohistidine:sugar N(pai)-phosphotransferase (EC 2.7.1.69), encoded by crr [Sfri_1767].
- beta-D-glucose 1-phosphate(2-) ⇌ beta-D-glucose 6-phosphate(2-) in the intracellular. beta-D-Glucose 1-phosphate 1,6-phosphomutase (EC 5.4.2.6), no gene assigned.